aspartate synthesis in Arabidopsis thaliana
Subsystem of Arnold2014_M_Cntl (HAHerrmann/FluxSamplingCol0Fum2), a genome-scale metabolic model of Arabidopsis thaliana. It holds 5 reactions and 11 genes.

1. Asp aminotransferase, EC 2.6.1.1
   Glutamate + Oxaloacetate <-> alpha-Ketoglutarate, 2-Oxoglutarate + Aspartate  (cytosol)
   Genes: ACS12 [AT5G51690] or ACS10 [AT1G62960] or ASP4 [AT1G62800] or ASP2 [AT5G19550]

2. Asp aminotransferase, EC 2.6.1.1
   Oxaloacetate + Glutamate <-> Aspartate + alpha-Ketoglutarate, 2-Oxoglutarate  (chloroplast)
   Genes: AAT [AT2G22250] or ASP5 [AT4G31990]

3. Asp aminotransferase, EC 2.6.1.1
   Oxaloacetate + Glutamate <-> alpha-Ketoglutarate, 2-Oxoglutarate + Aspartate  (mitochondrion)
   Genes: ASP3 [AT5G11520] or ASP1 [AT2G30970]

4. Asp aminotransferase, EC 2.6.1.1
   Oxaloacetate + Glutamate <-> alpha-Ketoglutarate, 2-Oxoglutarate + Aspartate  (peroxisome)
   Genes: ASP3 [AT5G11520]

5. Asnase_c, EC 3.5.1.1
   Asparagine + H2O, water -> Ammonia + Aspartate  (cytosol)
   Genes: 2*(ASPGA1 [AT5G08100]) and 2*(ASPGB1 [AT3G16150])

Genes: ACS12, ACS10, ASP4, ASP2, AAT, ASP5, ASP3, ASP1, 2*, ASPGA1, ASPGB1